gapfilled_cpd02229_c0 (C-CoMP-STC/GEM-mit1002): Lysine degradation
Organism: an organism or community that the file does not name
10 reactions and 2 genes.
The model file names no subsystems; reactions are grouped by the subsystem or pathway that their identifiers have in BiGG, VMH, KEGG or MetaCyc, so a group may be only a fragment of its pathway.

reaction | equation | compartment | EC | gene rule | PMID
rxn00321_c0: L-Lysine 2,3-aminomutase | L-Lysine <=> L-beta-Lysine | cytosol | 5.4.3.2 | 661 | -
rxn00868_c0: Butanoyl-CoA:(acceptor) 2,3-oxidoreductase | NADH + H+ + Crotonyl-CoA => NAD + Butyryl-CoA | cytosol | 1.3.1.44, 1.3.8.1 | 3377 | -
rxn00994_c0: Butanoyl-CoA:acetoacetate CoA-transferase | Butyryl-CoA + Acetoacetate <=> Butyrate + Acetoacetyl-CoA | cytosol | 2.8.3.9 | - | -
rxn02916_c0: 6-Amino-2-oxohexanoate cyclation | 2-Oxo-6-aminocaproate => H2O + H+ + delta1-Piperideine-2-carboxylate | cytosol | - | - | -
rxn01630_c0: 5-Aminopentanamide amidohydrolase | H2O + 5-Aminopentanamide => NH3 + 5-Aminopentanoate | cytosol | 3.5.1.30 | - | -
rxn01631_c0: 5-Aminopentanoate:2-oxoglutarate aminotransferase | 2-Oxoglutarate + 5-Aminopentanoate <=> L-Glutamate + 5-Oxopentanoate | cytosol | 2.6.1.48 | - | -
rxn01729_c0: glutarate-semialdehyde:NAD+ oxidoreductase | H2O + NAD + 5-Oxopentanoate <=> NADH + 2 H+ + Glutarate | cytosol | 1.2.1.20 | - | -
rxn01580_c0: L-Pipecolate:oxygen 1,6-oxidoreductase | O2 + L-Pipecolate => H2O2 + H+ + delta1-Piperideine-6-L-carboxylate | cytosol | 1.5.3.7 | - | -
rxn00320_c0: lysine racemase | L-Lysine <=> D-Lysine | cytosol | 5.1.1.5, 5.1.1.9 | - | -
rxn00322_c0: L-lysine carboxy-lyase (cadaverine-forming) | L-Lysine + H+ => CO2 + Cadaverine | cytosol | 4.1.1.18 | - | -